The Consensus Genome-Scale Metabolic Model of Yeast (hongzhonglu/digital_cell_course): tRNA metabolism
Organism: Saccharomyces cerevisiae S288C
24 reactions and 24 genes.

- ATP + L-arginine + tRNA(Arg) -> AMP + Arg-tRNA(Arg) + diphosphate in the cytoplasm. arginyl-tRNA synthetase (EC 6.1.1.19), encoded by YDR341C. KEGG R03646; MetaNetX MNXR95950.
- ATP + L-asparagine + tRNA(Asn) -> AMP + Asn-tRNA(Asn) + diphosphate in the cytoplasm. Asparaginyl-tRNA synthetase (EC 6.1.1.22), encoded by DED81. PMID 9605503. KEGG R03648; MetaNetX MNXR96064.
- ATP + L-aspartate + tRNA(Asp) -> AMP + Asp-tRNA(Asp) + diphosphate in the cytoplasm. Aspartyl-tRNA synthetase (EC 6.1.1.12), encoded by DPS1. PMID 3902099. KEGG R05577; MetaNetX MNXR96101.
- ATP + L-cysteine + tRNA(Cys) -> AMP + Cys-tRNA(Cys) + diphosphate in the cytoplasm. cysteinyl-tRNA synthetase (EC 6.1.1.16), encoded by CRS1. PMID 9523015. KEGG R03650; MetaNetX MNXR97018.
- ATP + L-glutamine + tRNA(Gln) -> AMP + diphosphate + Gln-tRNA(Gln) in the cytoplasm. glutaminyl-tRNA synthetase (EC 6.1.1.18), encoded by GLN4. PMID 2991203. KEGG R03652; MetaNetX MNXR100257.
- ATP + L-glutamate + tRNA(Glu) -> AMP + diphosphate + Glu-tRNA(Glu) in the cytoplasm. glutamyl-tRNA synthetase (EC 6.1.1.17), encoded by GUS1. KEGG R05578; MetaNetX MNXR100295.
- ATP + L-histidine + tRNA(His) -> AMP + diphosphate + His-tRNA(His) in the cytoplasm. histidyl-tRNA synthetase (EC 6.1.1.21), encoded by HTS1. PMID 1459448. KEGG R03655; MetaNetX MNXR100643.
- ATP + L-histidine + tRNA(His) -> AMP + diphosphate + His-tRNA(His) in the mitochondrion. histidyl-tRNA synthetase (EC 6.1.1.21), encoded by HTS1. PMID 1459448. KEGG R03655; MetaNetX MNXR100643.
- ATP + L-isoleucine + tRNA(Ile) -> AMP + diphosphate + Ile-tRNA(Ile) in the cytoplasm. isoleucyl-tRNA synthetase (EC 6.1.1.5), encoded by ILS1. PMID 7619074. KEGG R03656; MetaNetX MNXR100820.
- ATP + L-leucine + tRNA(Leu) -> AMP + diphosphate + Leu-tRNA(Leu) in the cytoplasm. leucyl-tRNA synthetase (EC 6.1.1.4), encoded by CDC60. PMID 9742237. KEGG R03657; MetaNetX MNXR101053.
- ATP + L-lysine + tRNA(Lys) -> AMP + diphosphate + Lys-tRNA(Lys) in the cytoplasm. lysyl-tRNA synthetase (EC 6.1.1.6), encoded by KRS1. PMID 2903861. KEGG R03658; MetaNetX MNXR101264.
- ATP + L-methionine + tRNA(Met) -> AMP + diphosphate + Met-tRNA(Met) in the cytoplasm. methionyl-tRNA synthetase (EC 6.1.1.10), encoded by MES1. PMID 6304034. KEGG R03659; MetaNetX MNXR101488.
- ATP + L-phenylalanine + tRNA(Phe) -> AMP + diphosphate + Phe-tRNA(Phe) in the cytoplasm. phenylalanyl-tRNA synthetase (EC 6.1.1.20), encoded by FRS2 and FRS1. PMID 3049607. KEGG R03660; MetaNetX MNXR102634.
- ATP + L-proline + tRNA(Pro) -> AMP + diphosphate + Pro-tRNA(Pro) in the cytoplasm. prolyl-tRNA synthetase (EC 6.1.1.15), encoded by YHR020W. KEGG R03661; MetaNetX MNXR103208. model.S(601,719) curated (PR #222)
- ATP + L-serine + tRNA(Ser) -> AMP + diphosphate + Ser-tRNA(Ser) in the cytoplasm. seryl-tRNA synthetase (EC 6.1.1.11), encoded by SES1 or DIA4. PMID 3031581. KEGG R03662; MetaNetX MNXR104350.
- ATP + L-threonine + tRNA(Thr) -> AMP + diphosphate + Thr-tRNA(Thr) in the cytoplasm. threonyl-tRNA synthetase (EC 6.1.1.3), encoded by THS1. PMID 2995918. KEGG R03663; MetaNetX MNXR104848.
- ATP + L-tryptophan + tRNA(Trp) -> AMP + diphosphate + Trp-tRNA(Trp) in the cytoplasm. tryptophanyl-tRNA synthetase (EC 6.1.1.2), encoded by WRS1. PMID 9046085. KEGG R03664; MetaNetX MNXR104948.
- ATP + L-valine + tRNA(Val) -> AMP + diphosphate + Val-tRNA(Val) in the cytoplasm. valyl-tRNA synthetase (EC 6.1.1.9), encoded by VAS1. PMID 3294828. KEGG R03665; MetaNetX MNXR105186.
- ATP + L-valine + tRNA(Val) -> AMP + diphosphate + Val-tRNA(Val) in the mitochondrion. valyl-tRNA synthetase (EC 6.1.1.9), encoded by VAS1. PMID 3294828. KEGG R03665; MetaNetX MNXR105186.
- H2O + Glycyl-tRNA(Ala) <-> H+ + L-glycine + tRNA(Ala) in the cytoplasm. D-aminoacyl-tRNA deacylase (DTD) (EC 3.1.1.96) (D-tyrosyl-tRNA(Tyr) deacylase) (Gly-tRNA(Ala) deacylase) (EC 3.1.1.-), encoded by DTD1. added after new annotation (PR #142) | model.S(601,3584) curated (PR #222)
- ATP + L-glycine + tRNA(Gly) -> AMP + diphosphate + Gly-tRNA(Gly) in the cytoplasm. glycyl-tRNA synthetase (EC 6.1.1.14), encoded by GRS1 or GRS2. PMID 10874035. KEGG R03654; MetaNetX MNXR100365.
- ATP + L-alanine + tRNA(Ala) -> Ala-tRNA(Ala) + AMP + diphosphate in the cytoplasm. alanyl-tRNA synthetase (EC 6.1.1.7), encoded by ALA1. PMID 7761427. KEGG R03038; MetaNetX MNXR107903.
- H2O + D-tyrosyl-tRNA(Tyr) <-> H+ + tRNA(Tyr) + D-tyrosine in the cytoplasm. D-aminoacyl-tRNA deacylase (DTD) (EC 3.1.1.96) (D-tyrosyl-tRNA(Tyr) deacylase) (Gly-tRNA(Ala) deacylase) (EC 3.1.1.-), encoded by DTD1. added after new annotation (PR #142)
- ATP + L-tyrosine + tRNA(Tyr) -> AMP + diphosphate + Tyr-tRNA(Tyr) in the cytoplasm. tyrosyl-tRNA synthetase (EC 6.1.1.1), encoded by TYS1. PMID 8509419. KEGG R02918; MetaNetX MNXR105001.